Psimiae_withATPM (gestrellaa/p_simiae_modeling): Propanoate metabolism
Organism: an organism or community that the file does not name
8 reactions and 14 genes.
The model file names no subsystems; reactions are grouped by the subsystem or pathway that their identifiers have in BiGG, VMH, KEGG or MetaCyc, so a group may be only a fragment of its pathway.

- Methylisocitrate ⇌ Pyruvate + Succinate in the cytosol. (2S,3R)-3-hydroxybutane-1,2,3-tricarboxylate pyruvate-lyase (succinate-forming) (EC 4.1.3.30), encoded by psimiae_utrecht_RASTtk.CDS.4181. Rhea 16812; KEGG R00409; MetaNetX MNXR138582, MNXR101415.
- CoA + Propionyladenylate → AMP + H+ + Propionyl-CoA in the cytosol. Propionyladenylate:CoA propionyltransferase (EC 6.2.1.1, 6.2.1.17), encoded by psimiae_utrecht_RASTtk.CDS.2160 and psimiae_utrecht_RASTtk.CDS.4740 and psimiae_utrecht_RASTtk.CDS.4311. KEGG R00926; MetaNetX MNXR138680.
- Phosphate + Propionyl-CoA ⇌ CoA + Propionyl phosphate in the cytosol. propanoyl-CoA:phosphate propanoyltransferase (EC 2.3.1.-, 2.3.1.222, 2.3.1.8), encoded by psimiae_utrecht_RASTtk.CDS.745. Rhea 28049, 28047; KEGG R00921; MetaNetX MNXR102416.
- H2O + Oxaloacetate + Propionyl-CoA → CoA + H+ + 2-Methylcitrate in the cytosol. propanoyl-CoA:oxaloacetate C-propanoyltransferase (thioester-hydrolysing, 1-carboxyethyl-forming) (EC 2.3.3.5, 4.1.3.31), encoded by psimiae_utrecht_RASTtk.CDS.4180. Rhea 23783; KEGG R00931; MetaNetX MNXR138584.
- 2-Methylcitrate ⇌ H2O + cis-2-Methylaconitate in the cytosol. 2-Hydroxybutane-1,2,3-tricarboxylate hydro-lyase (EC 4.2.1.79), encoded by psimiae_utrecht_RASTtk.CDS.4177. Rhea 17728; KEGG R04424; MetaNetX MNXR138581.
- Methylisocitrate ⇌ H2O + cis-2-Methylaconitate in the cytosol. (2S,3R)-3-Hydroxybutane-1,2,3-tricarboxylate hydro-lyase (EC 4.2.1.99), encoded by psimiae_utrecht_RASTtk.CDS.2978. Rhea 17944; KEGG R04425; MetaNetX MNXR101580, MNXR138612.
- NADH + H+ + Propanal ⇌ NAD + Optal in the cytosol. Propane-1,3-diol:NAD+ 1-oxidoreductase (EC 1.1.1.1, 1.1.1.202), encoded by psimiae_utrecht_RASTtk.CDS.5106 and psimiae_utrecht_RASTtk.CDS.1378 and psimiae_utrecht_RASTtk.CDS.4228 and psimiae_utrecht_RASTtk.CDS.3460 and psimiae_utrecht_RASTtk.CDS.2226 and psimiae_utrecht_RASTtk.CDS.3632. Rhea 50707; KEGG R02377; MetaNetX MNXR95727.
- CoA + 2-Oxobutyrate → Propionyl-CoA + Formate in the cytosol. propanoyl-CoA:formate C-propanoyltransferase (EC 2.3.1.-, 2.3.1.54), no gene assigned. Rhea 28055, 28057; KEGG R06987; MetaNetX MNXR102135.

Genes: psimiae_utrecht_RASTtk.CDS.745, psimiae_utrecht_RASTtk.CDS.4180, psimiae_utrecht_RASTtk.CDS.4181, psimiae_utrecht_RASTtk.CDS.2160, psimiae_utrecht_RASTtk.CDS.4740, psimiae_utrecht_RASTtk.CDS.4311, psimiae_utrecht_RASTtk.CDS.4177, psimiae_utrecht_RASTtk.CDS.2978, psimiae_utrecht_RASTtk.CDS.5106, psimiae_utrecht_RASTtk.CDS.1378, psimiae_utrecht_RASTtk.CDS.4228, psimiae_utrecht_RASTtk.CDS.3460, psimiae_utrecht_RASTtk.CDS.2226, psimiae_utrecht_RASTtk.CDS.3632